bin22.fa_assembly.RAST.mdl (vicru93/Community-scale-metabolic-modelling-in-AD): genome-scale metabolic model of an organism or community that the file does not name
File bin22.fa_assembly.RAST.mdl.xml in the GitHub repository vicru93/Community-scale-metabolic-modelling-in-AD.

The model has 935 reactions, 900 metabolites and 1248 genes. Metabolites by compartment: cytosol 818, extracellular space 82.
The model file names no subsystems; reactions are grouped by the subsystem or pathway that their identifiers have in BiGG, VMH, KEGG or MetaCyc, so a group may be only a fragment of its pathway.

Subsystems (reactions, genes):
- Reactions with no subsystem: 108, 245
- Exchange and demand reactions: 84, 0
- Purine metabolism: 56, 89
- Pyrimidine metabolism: 56, 69
- Glycerophospholipid metabolism: 46, 20
- Transport: 35, 96
- Fatty acid biosynthesis: 22, 22
- Porphyrin and chlorophyll metabolism: 20, 20
- Fatty acid elongation: 19, 20
- Arginine and proline metabolism: 17, 30
- Glycine, serine and threonine metabolism: 17, 46
- Nicotinate and nicotinamide metabolism: 15, 28
- Valine, leucine and isoleucine biosynthesis: 14, 24
- Cysteine and methionine metabolism: 13, 39
- Transport, Inner Membrane: 13, 50
- Phenylalanine, tyrosine and tryptophan biosynthesis: 13, 30
- Fatty Acid Degradation: 13, 36
- Glycolysis / Gluconeogenesis: 12, 40
- Alanine, aspartate and glutamate metabolism: 11, 61
- Transport, extracellular: 11, 11
- Lysine biosynthesis: 11, 19
- Histidine metabolism: 11, 26
- Terpenoid backbone biosynthesis: 11, 23
- Pantothenate and CoA biosynthesis: 10, 13
- Riboflavin metabolism: 10, 7
- One carbon pool by folate: 10, 17
- Inorganic Ion Transport and Metabolism: 10, 12
- Pentose phosphate pathway: 9, 22
- Oxidative Phosphorylation: 9, 8
- Valine, leucine and isoleucine degradation: 9, 25
- Ubiquinone and other terpenoid-quinone biosynthesis: 9, 9
- Peptidoglycan biosynthesis: 8, 20
- Amino sugar and nucleotide sugar metabolism: 8, 21
- Citrate cycle (TCA cycle): 8, 16
- Pentose and glucuronate interconversions: 7, 12
- Transport, Outer Membrane Porin: 7, 4
- Murein Recycling: 6, 14
- Fructose and mannose metabolism: 6, 9
- Pyruvate metabolism: 6, 13
- Murein Biosynthesis: 6, 8
- Cofactor and Prosthetic Group Biosynthesis: 6, 2
- Tryptophan metabolism: 5, 3
- Galactose metabolism: 5, 10
- Nitrogen metabolism: 5, 6
- Starch and sucrose metabolism: 5, 7
- Alternate Carbon Metabolism: 5, 1
- Folate biosynthesis: 4, 5
- Streptomycin biosynthesis: 4, 10
- Glyoxylate and dicarboxylate metabolism: 4, 20
- Cell Envelope Biosynthesis: 4, 3
- Phenylalanine metabolism: 4, 8
- Propanoate metabolism: 4, 20
- Glutathione metabolism: 4, 4
- molybdenum cofactor biosynthesis: 4, 17
- cyanophycin metabolism: 4, 3
- superpathway of chorismate metabolism: 4, 0
- Methane metabolism: 3, 12
- D-Glutamine and D-glutamate metabolism: 3, 6
- Transport, Mitochondrial: 3, 0
- Benzoate degradation: 2, 25
- Lysine degradation: 2, 1
- Amino Acid Metabolism: 2, 8
- Cysteine Metabolism: 2, 8
- Taurine and hypotaurine metabolism: 2, 4
- Carbon fixation in photosynthetic organisms: 2, 8
- Purine and Pyrimidine Biosynthesis: 2, 4
- Lipoic acid metabolism: 2, 2
- Lipids: 2, 10
- Fatty acid activation: 2, 8
- adenosylcobalamin biosynthesis II (aerobic): 2, 1
- Thiamine metabolism: 2, 6
- Tyrosine metabolism: 2, 1
- Transport, Vacuolar: 2, 2
- Vitamin B6 metabolism: 2, 8
- Sulfur metabolism: 2, 1
- beta-Alanine metabolism: 2, 4
- long-chain fatty acid activation: 2, 8
- Nucleotide Salvage Pathway: 2, 2
- biotin biosynthesis I: 2, 3
- bis(guanylyl molybdenum cofactor) biosynthesis: 2, 2
- Biosynthesis of siderophore group nonribosomal peptides: 1, 4
- Selenoamino acid metabolism: 1, 2
- poly(ribitol phosphate) wall teichoic acid biosynthesis I (B. subtilis): 1, 4
- L-lysine biosynthesis I: 1, 4
- Teichoic acid biosynthesis: 1, 6
- Peptidoglycan Metabolism: 1, 10
- Anaplerotic Reactions: 1, 2
- superoxide radicals degradation: 1, 2
- Respiration: 1, 2
- Oxidoreduction of electron transfer metabolites: 1, 20
- rubber biosynthesis: 1, 2
- Biotin metabolism: 1, 2
- D-Alanine metabolism: 1, 4
- Butanoate metabolism: 1, 8
- aerobic respiration I (cytochrome c): 1, 2
- ophiobolin F biosynthesis: 1, 6
- enterobacterial common antigen biosynthesis: 1, 2
- Selenocompound metabolism: 1, 1
- pyruvate fermentation to hexanol (engineered): 1, 10
- Glycerolipid metabolism: 1, 2
- trehalose biosynthesis I: 1, 1
- Nucleotide Metabolism: 1, 4
- Lipopolysaccharide biosynthesis: 1, 2
- 9-decynoate biosynthesis: 1, 2
- Cofactor and Prosthetic Group Metabolism: 1, 2
- sedoheptulose bisphosphate bypass: 1, 6
- pyruvate fermentation to acetate and lactate I: 1, 2
- S-methyl-5'-thioadenosine degradation III: 1, 1
- coenzyme B/coenzyme M regeneration III (coenzyme F420-dependent): 1, 4
- bis(tungstenpterin) cofactor biosynthesis: 1, 9
- ATP biosynthesis: 1, 14
- biotin biosynthesis II: 1, 2
- guanylyl molybdenum cofactor biosynthesis: 1, 2
- methylerythritol phosphate pathway I: 1, 4
- UDP-N-acetyl-beta-L-fucosamine biosynthesis: 1, 2
- manganese oxidation II: 1, 2
- manganese oxidation I: 1, 2
- thioredoxin pathway: 1, 4
- thiazole component of thiamine diphosphate biosynthesis I: 1, 8
- aminopropanol phosphate biosynthesis II: 1, 0
- Transport, Peroxisomal: 1, 0
- L-lysine degradation VII: 1, 0
- Transport, Nuclear: 1, 0
- Cofactor Metabolism: 1, 0
- Threonine and Lysine Metabolism: 1, 0
- superpathway of phospholipid biosynthesis I (bacteria): 1, 0
- superpathway of branched chain amino acid biosynthesis: 1, 0

Biomass reaction GramNegativeBiomass: 0.0185166 DNA + 0.520917 Protein + 0.0580167 mRNA + 0.00665309 CoA + 0.00665309 ACP + 0.00665309 NAD + 0.00665309 NADP + 0.00665309 K+ + 0.00665309 Mg + 0.00665309 fe3 + 0.00665309 Ca2+ + 0.00665309 Cl- + 0.00665309 Co2+ + 0.00665309 Cu2+ + 0.00665309 FAD + 0.00665309 Fe2+ + 0.00665309 Mn2+ + 0.00665309 Sulfate + 0.00665309 Zn2+ + 0.00665309 Pyridoxal phosphate + 0.00665309 Riboflavin + 0.00665309 S-Adenosyl-L-methionine + 0.00665309 10-Formyltetrahydrofolate + 0.00665309 Tetrahydrofolate + 0.00665309 5-Methyltetrahydrofolate + 0.00665309 GSH + 0.00665309 Heme + 0.00665309 Siroheme + 0.00665309 Spermidine + 0.00665309 Putrescine + 0.00665309 TPP + 0.00665309 Ubiquinone-8 + 0.00665309 2-Demethylmenaquinone 8 + 0.00665309 Menaquinone 8 + 0.00665309 Calomide + 0.00665309 BIOT + 0.00665309 FMN + 0.00665309 UDP-N-acetylglucosamine + 0.0225795 Stearoylcardiolipin (B. subtilis) + 0.0225795 Phosphatidylglycerol dioctadecanoyl + 0.0225795 phosphatidylethanolamine dioctadecanoyl + 0.00300115 Stearoyllipoteichoic acid (n=24), linked, unsubstituted + 0.00300115 Stearoyllipoteichoic acid (n=24), linked, glucose substituted + 0.00300115 Stearoyllipoteichoic acid (n=24), linked, N-acetyl-D-glucosamine + 0.00300115 Stearoyllipoteichoic acid (n=24), linked, D-alanine substituted + 0.00300115 glycerol teichoic acid (n=45), linked, unsubstituted + 0.00300115 glycerol teichoic acid (n=45), linked, D-ala substituted + 0.00300115 glycerol teichoic acid (n=45), linked, glucose substituted + 0.00300115 tcam + 0.00300115 Bactoprenyl diphosphate + 0.00300115 Peptidoglycan polymer (n subunits) + 40 ATP + 40 H2O => 0.00665309 apo-ACP + 39.9933 Phosphate + 0.00665309 Dimethylbenzimidazole + 0.00665309 Cobinamide + 0.0120046 Peptidoglycan polymer (n-1 subunits) + 40 ADP + 40 H+ + Biomass